P3_A9 (Mvgnu/glyclact): Exchange and demand reactions
Organism: an organism or community that the file does not name
385 reactions.

Boundary reactions, extracellular space, both ways: (S)-Propane-1,2-diol; 1,3-Propanediol; 1,4-alpha-D-glucan; 1,5-Diaminopentane; 2',3'-Cyclic AMP; 2',3'-Cyclic CMP; 2',3'-Cyclic GMP; 2',3'-Cyclic UMP; 2-3-dihydroxybenzoylserine trimer; 2,5-diketo-D-gluconate; Meso-2,6-Diaminoheptanedioate; 2-Aminoethylphosphonate; 2-Dehydro-3-deoxy-D-gluconate; 2 Hydroxymethyl phenol; N 2 methyl 3 5 dinitrophenyl 4 methyl 3 5 dinitroaniline; 2 methylbutyraldehyde; 2-Oxobutanoate; 2-Phosphoglycolate; 3,4-Dihydroxyphenylacetaldehyde; N N bis 3 5 dinitrotolyl amine; 3 AMP; 3 CMP; Guanosine 3 phosphate; 3-hydroxycinnamic acid; 3-(3-hydroxy-phenyl)propionate; 3-Methylbutanoic acid; 3 UMP; 4-Aminobutanoate; 4-Amino-5-hydroxymethyl-2-methylpyrimidine; 4-Hydroxy-benzyl alcohol; 4-Hydroxybenzaldehyde; 4-Hydroxybenzoate; 4 Hydroxyphenylacetic acid C8H8O3; 4-Hydroxyphenylacetaldehyde; 4-Hydroxyphenylacetate; Trans 4 Hydroxy L proline; 4 Oxopentanoate; 5-Dehydro-D-gluconate; 5'-deoxyribose; L-alanine-D-glutamate-meso-2,6-diaminoheptanedioate; L-alanine-L-glutamate; Alpha L Arabinan; L-Cysteate; 4-aminobenzoate-glutamate; L Arabinitol; L Arabinitol; Acetate; Acetaldehyde; N-Acetyl-D-galactosamine 1-phosphate; N-Acetyl-D-glucosamine; N-Acetyl-D-mannosamine; N-Acetylneuraminate; O-Acetyl-L-serine; R Acetoin; Acetamide; Adenine; Adenosine; Beta-Alanine; Ala L asp L; Ala L glu L; Ala-L-Thr-L; D-Alanine; L-Alanine; Ala-Gln; Ala-His; Ala-Leu; D-Alanyl-D-alanine; L-alanylglycine; L alaninylhistidine; L alaninylleucine; L alaninylthreonine; L alaninyltryptophan; D-Allose; AMP; N-Acetyl-D-glucosamine(anhydrous)N-Acetylmuramic acid; L-Arabinose; Alpha-L-Arabinan (3 subunits); Arbutin 6-phosphate; Arbutin; L-Arginine; L-Ascorbate; L-Asparagine; Arsenite; Arsenate; D-Aspartate; L-Aspartate; Beta alanylL alanine; Beta alanyl beta alanine; Beta alanylL glycine; Beta alanylL leucine; Beta Alaninamide; (R)-3-Hydroxybutanoate; R R 2 3 Butanediol; Biotin; Butanol; Butyrate (n-C4:0); Butanesulfonate; Butanesulfonate; Benzoate; Benzaldehyde; Benzyl alcohol; Calcium; L-Carnosine; Catechol; Cadmium; Cellulose (n=4 repeating units); Cellobiose; Cys Gly; Choline; Choline sulfate; Chorismate; N,N'-diacetylchitobiose; Citrate; Chloride; Chloramphenicol; CMP; CO2; Carbon monoxide; Co2+; L-Carnitine; Chromate; Cytosine; Crotonobetaine; Copper; Cu+; Hydrogen cyanide; L-Cysteine; Cytidine; 2,3-dihydroxybenzoate; DAMP; Decanoate (n-C10:0); DCMP; Deoxycytidine; Dextrin; DGMP; Deoxyguanosine; DIMP C10H12N4O7P; Dimethyl sulfone; Dopamine; Deoxyribose; DTMP; DUMP; 1-deoxy-D-xylulose; Ethanesulfonate; Ethanesulfonate; Ethanol; Flavin adenine dinucleotide oxidized; Fe2+; Iron (Fe3+); Fe(III)dicitrate.
Boundary reactions, extracellular space, both ways: 2-3-dihydroxybenzoylserine trimer-Fe-III; Ferrypyoverdine P putida KT2440 specific; Fe-enterobactin; FMN C17H19N4O9P; Folate; Formate; D-Fructose; L-Fucose; Fumarate; Sn-Glycero-3-phosphocholine; Sn-Glycero-3-phosphoethanolamine; Glycerophosphoglycerol; Sn-Glycero-3-phospho-1-inositol; Glycerophosphoserine; Alpha-D-Galactose 1-phosphate; Beta D-Galactose; D-Galactose; D-Galactarate; L-Galactonate; Galactomannan(n=4 repeat units mannose, alpha-1,4 man); Galactomannan(n=6 repeat units mannose, alpha-1,4 man); Galactitol; D-Galacturonate; D-Glucosamine; D-Glucose; Alpha D-glucose; Glucomannan (n=4 repeat units, glc beta-1,4 man); Glucomannan (n=6 repeat units, glc beta-1,4 man); D Gluconate; D-Gluconate; D-Glucarate; D-Glucuronate; L-Glutamine; L-Glutamate; Beta-1,3/1,4-glucan (Barley, n=4, Glc beta1->3,4 Glc); Beta-1,3/1,4-glucan (Barley, n=6, Glc beta1->3,4 Glc); Gly asn L; Gly asp L; Gly-Cys; Glycine; Gly-Gln; Gly glu L; Gly-Leu; Gly-Met; Gly-Phe; Gly pro L C7H12N2O3; Gly-Tyr; D-Glyceraldehyde; Glycine betaine; Glycerol 2-phosphate; Glycerol 3-phosphate; Glycerol; L glycinylglutamine; L glycinylglutamate; Glycylglycine; Glycine-glycine-glutamine tripeptide; L Glycinylmethionine; Glycylphenylalanine; L glycinylserine; GMP; Guanosine; Oxidized glutathione; Reduced glutathione; Guanine; Hydrogen; Hydrogen peroxide; H2O; Hydrogen sulfide; H+; Bicarbonate; Hexanesulfonate; L-Histidine; L histidinylglycine; L histidinylhistidine; Hydroquinone; Hexanoate (n-C6:0); Hypoxanthine; Isobutyrate; Isobutanol; L-Isoleucine; IMP; Indole 3 acetate; Myo-Inositol; Isethionic acid; Iron bound extracellular staphyloferrin A; Iron bound extracellular staphyloferrin B; Isethionate; Potassium; Lactose; L-Leucine; Leucylleucine; Lipoate; Laminaribiose; Linoleic acid (all cis C18:2) n-6; D-Lysine; L-Lysine; Lysine-glutamine-glycine tripeptide; Alpha Methyl D glucoside; D-Malate; L-Malate; Maltose; Maltoheptaose; Maltohexaose; Maltotriose; Maltotetraose; D-Mannose; Mannobiose (beta-1,4); 2(alpha-D-Mannosyl)-D-glycerate; Mannotriose (beta-1,4); Mannotetraose; Beta Methylglucoside; Melibiose; Methanol; Met L ala L C8H16N2O3S; D-Methionine; L-Methionine; L methionine R oxide; L Methionine S oxide; Magnesium; Manganese; D-Mannitol 1-phosphate; D-Mannitol; Molybdate; Methanesulfonate; Sodium; Nicotinate; Ammonium; Nickel; NMN; Nitrite; Nitrate; O2; Oxaloacetate; Octanoate (n-C8:0); Ornithine; Orotate; Oxalate; P-methyltoluene; Phenylacetaldehyde; Phenylethyl alcohol; Phenethylamine; Pentanesulfonate; L-Phenylalanine; Protoheme; Phosphate; Pimelate; Propionate (n-C3:0); Propanoyl phosphate; Diphosphate; Phosphonate.
Boundary reactions, extracellular space, both ways: L-Proline; L-Prolinylglycine; Proline-histidine-glutamine tripeptide; O-Phospho-L-serine; Pentanoate; Putrescine; Pyoverdine P putida specific; Pyruvate; Alpha-D-Ribose 5-phosphate; Raffinose; D-Ribose; Riboflavin C17H20N4O6; L-Rhamnose; Sulfur; Salmochelin-S4; Salmochelin-S4-Fe-III; Salmochelin-SX; Salicin; D-Sorbitol; Selenate; D-Serine; L-Serine; Serine-glutamine-glycine tripeptide; Shikimate; Selenite; Sulfite; Sulfate; Spermidine; Staphyloferrin A; Staphyloferrin B; Succinate; Sucrose; Sulfoacetate; Sulfoacetate; D-Tagaturonate; Taurine; Thiocyanate; Thiamin; L-Threonine; L-Threonine O-3-phosphate; Thymine; Thymidine; 2 4 6 Trinitrotoluene; Toluene; Trehalose; L-Tryptophan; Thiosulfate; Trithionate; Tetracycline; Tyramine; L-Tyrosine; UDP-N-acetyl-3-O-(1-carboxyvinyl)-D-glucosamine; UDP-N-acetyl-D-glucosamine; Undecaprenyl diphosphate; Undecaprenyl phosphate; UDP-N-acetyl-D-galactosamine; UDPglucose; UDPgalactose; UDP-D-glucuronate; UMP; Uracil; Urate; Urea; Uridine; L-Valine; Vanillin; Vanillate; Xanthine; Xanthosine 5'-phosphate; Xanthosine; Xylotriose; D-Xylose; Xylan (4 backbone units, 1 glcur side chain); Xylan (8 backbone units, 2 glcur side chain); Xylobiose; Zinc; (S)-Lactate.
Boundary reactions, cytosol, leaves the system: 2-Octaprenyl-6-hydroxyphenol; P-Cresol; 4-Hydroxy-benzyl alcohol; Aminoacetaldehyde; S-Adenosyl-4-methylthio-2-oxobutanoate; Heme O C49H56FeN4O5; Lipoate (protein bound); Siroheme.